1382924.3 (emmamglass/PATHGENN): Pentose phosphate pathway
Organism: Helicobacter pylori oki422
14 reactions and 14 genes.
The model file names no subsystems; reactions are grouped by the subsystem or pathway that their identifiers have in BiGG, VMH, KEGG or MetaCyc, so a group may be only a fragment of its pathway.
Gene identifiers with a prefix, such as stur:STURON_00823, appear to be sequence matches in KEGG and can belong to other species.

1. Phosphoglucomutase (rxn34262_c), EC 5.4.2.2, 5.4.2.7
   Ribose 1-phosphate <=> alpha-D-Ribose 5-phosphate  (cytosol)
   Genes: stur:STURON_00823 or hpyb:HPOKI102_06225 or hpyf:HPOKI422_06795

2. Transketolase (rxn34273_c), EC 2.2.1.1
   D-Xylulose5-phosphate + alpha-D-Ribose 5-phosphate <=> Glyceraldehyde3-phosphate + Sedoheptulose7-phosphate  (cytosol)
   Genes: hpyb:HPOKI102_02095

3. 2-Deoxy-D-Ribose-5-Phosphate Acetaldehyde-Lyase (D-Glyceraldehyde-3-Phosphate-Forming) (rxn00784_c), EC 4.1.2.4
   deoxyribose-5-phosphate <=> Acetaldehyde + Glyceraldehyde3-phosphate  (cytosol)
   Genes: tid:Thein_0176

4. D-Fructose 6-phosphate:D-glyceraldehyde-3-phosphate glycolaldehyde transferase (rxn27536_c), EC 2.2.1.1
   D-Xylulose5-phosphate + D-Erythrose4-phosphate <=> 6-O-phosphonato-beta-D-fructofuranose + Glyceraldehyde3-phosphate  (cytosol)
   Genes: hpyb:HPOKI102_02095

5. 2-Dehydro-3-Deoxy-D-Gluconate-6-Phosphate D-Glyceraldehyde-3-Phosphate-Lyase (rxn03884_c), EC 4.1.2.-, 4.1.2.14
   2-Keto-3-deoxy-6-phosphogluconate <=> Pyruvate + Glyceraldehyde3-phosphate  (cytosol)
   Genes: hpyb:HPOKI102_05770

6. Transaldolase (rxn33318_c), EC 2.2.1.2
   Glyceraldehyde3-phosphate + Sedoheptulose7-phosphate <=> D-fructose-6-phosphate + D-Erythrose4-phosphate  (cytosol)
   Genes: hpyf:HPOKI422_07590

7. 5-phosphoribose pyrophosphorylase (rxn38273_c), EC 2.7.6.1
   ATP + ribose-5-phosphate <=> AMP + H+ + PRPP  (cytosol)
   Genes: hpyb:HPOKI102_03345

8. 2-Deoxy-D-ribose 1-phosphate 1,5-phosphomutase (rxn01986_c), EC 5.4.2.7
   deoxyribose-1-phosphate <=> deoxyribose-5-phosphate  (cytosol)
   Genes: hpyb:HPOKI102_06225

9. 5-phosphoribose isomerase (rxn38284_c), EC 5.3.1.6
   ribose-5-phosphate <=> D-Ribulose5-phosphate  (cytosol)
   Genes: hpyc:HPOKI112_04175

10. Phosphogluconate Dehydrogenase (Decarboxylating) (rxn38009_c), EC 1.1.1.351, 1.1.1.44
   NADP + 6-Phospho-D-gluconate <=> NADPH + CO2 + D-Ribulose5-phosphate  (cytosol)
   Genes: snu:SPNA45_01674

11. Erythrose-4-Phosphate Epimerase (rxn28146_c), EC 5.1.3.1
   D-Ribulose5-phosphate <=> D-Xylulose5-phosphate  (cytosol)
   Genes: hpyb:HPOKI102_07850

12. 6-phosphoglucose dehydrogenase (rxn38115_c), EC 1.1.1.49
   NADP + beta-D-Glucose 6-phosphate <=> NADPH + H+ + 6-phospho-D-glucono-1-5-lactone  (cytosol)
   Genes: hpyb:HPOKI102_05780

13. 6-Phosphogluconolactonase (rxn19018_c), EC 3.1.1.31
   6-phospho-D-glucono-1-5-lactone + H2O <=> H+ + 6-Phospho-D-gluconate  (cytosol)
   Genes: hpyf:HPOKI422_05810

14. 6-Phospho-D-gluconate hydro-lyase(2-dehydro-3-deoxy-6-phospho-D-gluconate-forming) (rxn15296_c), EC 4.2.1.12
   6-Phospho-D-gluconate => 2-Dehydro-3-deoxy-D-galactonate 6-phosphate + H2O  (cytosol)
   Genes: hpyc:HPOKI112_05810